Organism: Bos taurus
Category: Metabolic
Propagated by homology from PW017404

## Description
A triglyceride (TG, triacylglycerol, TAG, or triacylglyceride) is an ester derived from glycerol and three fatty acids. Triglycerides are the main constituents of body fat in humans and other animals, as well as vegetable fat. They are also present in the blood to enable the bidirectional transference of adipose fat and blood glucose from the liver, and are a major component of human skin oils. (Wikipedia) De novo biosynthesis of triglycerides is also known as the phosphatidic acid pathway, and it is mainly associated with the liver and adipose tissue. All membrane-localized enzymes are coloured dark green in the image. First, dihydroxyacetone phosphate (or glycerone phosphate) from glycolysis is used by the cytosolic enzyme glycerol-3-phosphate dehydrogenase [NAD(+)] to synthesize sn-glycerol 3-phosphate. Second, the mitochondrial outer membrane enzyme glycerol-3-phosphate acyltransferase esterifies an acyl-group to the sn-1 position of sn-glycerol 3-phosphate to form 1-acyl-sn-glycerol 3-phosphate (lysophosphatidic acid or LPA). The next three steps are localized to the endoplasmic reticulum membrane. The enzyme 1-acyl-sn-glycerol-3-phosphate acyltransferase converts LPA into phosphatidic acid (1,2-diacyl-sn-glycerol 3-phosphate) by esterifying an acyl-group to the sn-2 position of the glycerol backbone. Next, magnesium-dependent phosphatidate phosphatase catalyzes the conversion of phosphatidic acid into diacylglycerol. Last, the enzyme diacylglycerol O-acyltransferase synthesizes triacylglycerol from diacylglycerol and a fatty acyl-CoA.

## Proteins
Glycerol-3-phosphate dehydrogenase [NAD(+)], cytoplasmic (GPD1, Q5EA88)

## Metabolites
Coenzyme A; DG(14:0/20:3(5Z,8Z,11Z)/0:0); Dihydroxyacetone phosphate; Glycerol 3-phosphate; Gondoyl-CoA; Hydrogen Ion; LysoPA(14:0/0:0); Meadoyl-CoA; NAD; NADH; PA(14:0/20:3(5Z,8Z,11Z)); Phosphate; Tetradecanoyl-CoA ; TG(14:0/20:3(5Z,8Z,11Z)/20:1(11Z)); Water

## Reactions among these elements
1. Dihydroxyacetone phosphate + NADH => Glycerol 3-phosphate + NAD; catalysed by Glycerol-3-phosphate dehydrogenase [NAD(+)], cytoplasmic (GPD1)
2. Tetradecanoyl-CoA  + Glycerol 3-phosphate => Coenzyme A + LysoPA(14:0/0:0); catalysed by Glycerol-3-phosphate acyltransferase (GNPAT), glycerol-3-phosphate acyltransferase
3. LysoPA(14:0/0:0) + Meadoyl-CoA => Coenzyme A + PA(14:0/20:3(5Z,8Z,11Z)); catalysed by 1-Acyl-sn-glycerol-3-phosphate acyltransferase (AGPAT1)
4. PA(14:0/20:3(5Z,8Z,11Z)) + Water => DG(14:0/20:3(5Z,8Z,11Z)/0:0) + Phosphate; catalysed by Phosphatidate phosphatase
5. DG(14:0/20:3(5Z,8Z,11Z)/0:0) + Gondoyl-CoA => TG(14:0/20:3(5Z,8Z,11Z)/20:1(11Z)) + Coenzyme A; catalysed by Diacylglycerol O-acyltransferase

Pathway: De Novo Triacylglycerol Biosynthesis TG(14:0/20:3(5Z,8Z,11Z)/20:1(11Z)) (PW152841)